Path2Models BMID000000141491: Purine metabolism
Organism: Herminiimonas arsenicoxydans
80 reactions and 112 genes.
The model assigns no subsystems; reactions are grouped by the KEGG pathway of their KEGG reaction, so a group may be only a fragment of its pathway. Arrows are two-way because the pipeline did not curate directions.

- pyruvate + ATP <=> H(+) + ADP + phosphoenolpyruvate in the intracellular. ATP:pyruvate 2-O-phosphotransferase (EC 2.7.1.40), encoded by HEAR0336 or HEAR1260 or HEAR1352 or MetaCyc_GJCA_325_MONOMER.
- H(+) + pyruvate + GTP <=> H(+) + GDP(2-) + phosphoenolpyruvate in the intracellular. GTP:pyruvate 2-O-phosphotransferase (EC 2.7.1.40), encoded by HEAR0336 or HEAR1260.
- thioredoxin + GDP(2-) <=> thioredoxin disulfide + H2O + dGDP in the intracellular. 2'-Deoxyguanosine 5'-diphosphate:oxidized-thioredoxin 2'-oxidoreductase (EC 1.17.4.1), encoded by HEAR2769 or HEAR2770.
- dGDP + ADP <=> ATP + dGMP(2-) in the intracellular. ATP:dGMP phosphotransferase (EC 2.7.4.12, 2.7.4.8), encoded by HEAR2130.
- H2O + dGMP(2-) <=> 2'-deoxyguanosine + phosphate in the intracellular. 2'-Deoxyguanosine 5'-monophosphate phosphohydrolase (EC 3.1.3.2, 3.1.3.31, 3.1.3.5, 3.1.3.6, 3.6.1.11), encoded by HEAR0649 or HEAR1254 or HEAR1476.
- H2O + dGTP(3-) <=> H(+) + triphosphate(4-) + 2'-deoxyguanosine in the intracellular. dGTP triphosphohydrolase (EC 3.1.5.1), encoded by HEAR3119 or MetaCyc_GJCA_3009_MONOMER.
- H(+) + dGMP(2-) + ADP <=> ATP + 2'-deoxyguanosine in the intracellular. ATP:deoxyguanosine 5'-phosphotransferase (EC 2.7.1.113, 2.7.1.74), encoded by HEAR0649 or HEAR1254 or HEAR1476.
- H2O + dGTP(3-) <=> H(+) + diphosphate(3-) + dGMP(2-) in the intracellular. 2'-Deoxyguanosine 5'-triphosphate diphosphohydrolase (EC 3.5.4.25, 3.6.1.-, 3.6.1.19, 3.6.1.23, 3.6.1.55, 3.6.1.56), encoded by HEAR2125.
- H2O + L-glutamine zwitterion + 5-phosphoribosyl diphosphate <=> diphosphate(3-) + 5-phosphonato-D-ribosylaminium(1-) + L-glutamate in the intracellular. 5-phosphoribosylamine:diphosphate phospho-alpha-D-ribosyltransferase (glutamate-amidating) (EC 2.4.2.14), encoded by HEAR1229 or MetaCyc_GJCA_501_MONOMER or MetaCyc_GJCA_973_MONOMER or MetaCyc_GJCA_2815_MONOMER or MetaCyc_GJCA_1185_MONOMER.
- H2O + 5'-xanthylate(2-) + ATP + L-glutamine zwitterion <=> 2 H(+) + diphosphate(3-) + GMP(3-) + AMP + L-glutamate in the intracellular. Xanthosine-5'-phosphate:L-glutamine amido-ligase (AMP-forming) (EC 6.3.4.1, 6.3.5.2), encoded by HEAR1361 or MetaCyc_GJCA_122_MONOMER or MetaCyc_GJCA_3075_MONOMER or MetaCyc_GJCA_1315_MONOMER.
- H2O + ATP + L-glutamine zwitterion + N(2)-formyl-N(1)-(5-phospho-D-ribosyl)glycinamide(2-) <=> H(+) + 2-(Formamido)-N1-(5-prime-phosphoribosyl)acetamidine + ADP + L-glutamate + phosphate in the intracellular. 5'-Phosphoribosylformylglycinamide:L-glutamine amido-ligase (ADP-forming) (EC 6.3.5.3), encoded by HEAR1740 or MetaCyc_GJCA_1673_MONOMER.
- H(+) + ATP + 2-(Formamido)-N1-(5-prime-phosphoribosyl)acetamidine <=> H(+) + 5-amino-1-(5-phosphonato-D-ribosyl)imidazol-3-ium + ADP + phosphate in the intracellular. 2-(Formamido)-N1-(5-phosphoribosyl)acetamidine cyclo-ligase (ADP-forming) (EC 6.3.3.1), encoded by HEAR2634 or MetaCyc_GJCA_2536_MONOMER.
- 2 H(+) + 5-carboxylatoamino-1-(5-O-phosphonato-D-ribosyl)imidazole(3-) + ADP + phosphate <=> ATP + 5-amino-1-(5-phosphonato-D-ribosyl)imidazol-3-ium + bicarbonate in the intracellular. 5-amino-1-(5-phospho-D-ribosyl)imidazole:carbon-dioxide ligase (ADP-forming) (EC 6.3.4.18), encoded by HEAR2606 or MetaCyc_GJCA_2508_MONOMER.
- 2 H(+) + 5-amino-1-(5-phosphonato-D-ribosyl)imidazole-4-carboxylate <=> CO(2) + 5-amino-1-(5-phosphonato-D-ribosyl)imidazol-3-ium in the intracellular. 1-(5-phospho-D-ribosyl)-5-amino-4-imidazolecarboxylate carboxy-lyase (EC 4.1.1.21), encoded by MetaCyc_GJCA_1341_MONOMER or MetaCyc_GJCA_2508_MONOMER or MetaCyc_GJCA_2509_MONOMER.
- 2 H(+) + carbamoyl phosphate(2-) + ADP <=> CO(2) + NH4(+) + ATP in the intracellular. ATP:carbamate phosphotransferase (EC 2.7.2.2), no gene assigned.
- 2 H(+) + GMP(3-) + NADPH <=> IMP(2-) + NH4(+) + NADP(+) in the intracellular. inosine-5'-phosphate:NADP+ oxidoreductase (aminating) (EC 1.6.6.8, 1.7.1.7), encoded by HEAR2601 or MetaCyc_GJCA_2503_MONOMER.
- H(+) + IMP(2-) + L-aspartate(1-) + GTP <=> 2 H(+) + GDP(2-) + N(6)-(1,2-dicarboxylatoethyl)-AMP(4-) + phosphate in the intracellular. IMP:L-aspartate ligase (GDP-forming) (EC 6.3.4.4), encoded by HEAR1275 or MetaCyc_GJCA_1229_MONOMER.
- AMP + fumarate(2-) <=> N(6)-(1,2-dicarboxylatoethyl)-AMP(4-) in the intracellular. N6-(1,2-dicarboxyethyl)AMP AMP-lyase (fumarate-forming) (EC 4.3.2.2), encoded by HEAR0312 or MetaCyc_GJCA_303_MONOMER.
- H(+) + GMP(3-) + ATP <=> GDP(2-) + ADP in the intracellular. ATP:GMP phosphotransferase (EC 2.7.4.8), encoded by HEAR2130 or MetaCyc_GJCA_2049_MONOMER.
- A 3'-phosphopolynucleotide + phosphate <=> GDP(2-) + A 3'-phosphopolynucleotide in the intracellular. polyribonucleotide:phosphate guanylyltransferase (EC 2.7.7.8), encoded by HEAR1829.
- A 3'-phosphopolynucleotide + phosphate <=> A 3'-phosphopolynucleotide + ADP in the intracellular. polyribonucleotide:phosphate adenylyltransferase (EC 2.7.7.8), encoded by HEAR1829.
- ATP + A 3'-phosphopolynucleotide <=> diphosphate(3-) + A 3'-phosphopolynucleotide in the intracellular. ATP:polynucleotide adenylyltransferase (EC 2.7.7.19, 2.7.7.48, 2.7.7.6), encoded by HEAR2131 or HEAR3141 or HEAR3172 or HEAR3173.
- A 3'-phosphopolynucleotide + GTP <=> diphosphate(3-) + A 3'-phosphopolynucleotide in the intracellular. GTP:RNA guanylyltransferase (DNA-directed) (EC 2.7.7.48, 2.7.7.6), encoded by HEAR2131 or HEAR3141 or HEAR3172 or HEAR3173.
- ATP <=> diphosphate(3-) + 3',5'-cyclic AMP(1-) in the intracellular. ATP diphosphate-lyase (cyclizing; 3',5'-cyclic-AMP-forming) (EC 4.6.1.1), encoded by HEAR1785.
- diphosphate(3-) + DNA <=> dATP + DNA in the intracellular. Deoxyadenosine 5'-triphosphate:DNA deoxynucleotidyltransferase (DNA-directed) (EC 2.7.7.7), encoded by HEAR0003 or HEAR0136 or HEAR0269 or HEAR0456 or HEAR0580 or HEAR0742 or HEAR1045 or HEAR1397 or HEAR2318 or HEAR2663.
- thioredoxin + ATP <=> thioredoxin disulfide + H2O + dATP in the intracellular. 2'-Deoxyadenosine 5'-triphosphate:oxydized-thioredoxin 2'-oxidoreductase (EC 1.17.4.2), encoded by HEAR1672.
- ATP + dADP <=> dATP + ADP in the intracellular. ATP:dADP phosphotransferase (EC 2.7.4.6), encoded by HEAR1260 or HEAR0336 or MetaCyc_GJCA_1215_MONOMER.
- pyruvate + dATP <=> H(+) + dADP + phosphoenolpyruvate in the intracellular. dATP:pyruvate 2-O-phosphotransferase (EC 2.7.1.40), encoded by HEAR0336 or HEAR1260.
- thioredoxin + ADP <=> thioredoxin disulfide + H2O + dADP in the intracellular. 2'-Deoxyadenosine 5'-diphosphate:oxidized-thioredoxin 2'-oxidoreductase (EC 1.17.4.1), encoded by HEAR2769 or HEAR2770 or MetaCyc_GJCA_2666_MONOMER or MetaCyc_GJCA_2667_MONOMER.
- dADP + ADP <=> ATP + dAMP in the intracellular. ATP:dAMP phosphotransferase (EC 2.7.4.11, 2.7.4.3), encoded by HEAR2487.
- H2O + dAMP <=> 2'-deoxyadenosine + phosphate in the intracellular. 2'-Deoxyadenosine 5'-monophosphate phosphohydrolase (EC 3.1.3.5), encoded by HEAR0649 or HEAR1254 or HEAR1476 or HEAR2640.
- H(+) + dAMP + ADP <=> ATP + 2'-deoxyadenosine in the intracellular. ATP:deoxyadenosine 5'-phosphotransferase (EC 2.7.1.74, 2.7.1.76), encoded by HEAR2640 or HEAR0649 or HEAR1254 or HEAR1476 or MetaCyc_GJCA_2542_MONOMER.
- thioredoxin + GTP <=> thioredoxin disulfide + H2O + dGTP(3-) in the intracellular. 2'-Deoxyguanosine 5'-triphosphate:oxydized-thioredoxin 2'-oxidoreductase (EC 1.17.4.2), encoded by HEAR1672.
- H(+) + ATP + dGDP <=> dGTP(3-) + ADP in the intracellular. ATP:dGDP phosphotransferase (EC 2.7.4.6), encoded by HEAR1260 or HEAR0336 or MetaCyc_GJCA_1215_MONOMER.
- diphosphate(3-) + DNA <=> dGTP(3-) + DNA in the intracellular. Deoxyguanosine 5'-triphosphate:DNA deoxynucleotidyltransferase (DNA-directed) (EC 2.7.7.7), encoded by HEAR0003 or HEAR0136 or HEAR0269 or HEAR0456 or HEAR0580 or HEAR0742 or HEAR1045 or HEAR1397 or HEAR2318 or HEAR2663.
- pyruvate + dGTP(3-) <=> H(+) + dGDP + phosphoenolpyruvate in the intracellular. dGTP:pyruvate 2-O-phosphotransferase (EC 2.7.1.40), encoded by HEAR0336 or HEAR1260.
- 2 H(+) + diphosphate(3-) + GMP(3-) + AMP <=> NH4(+) + 5'-xanthylate(2-) + ATP in the intracellular. Xanthosine-5'-phosphate:ammonia ligase (AMP-forming) (EC 6.3.4.1, 6.3.5.2), encoded by HEAR1361 or MetaCyc_GJCA_1315_MONOMER.
- H(+) + H2O + guanine <=> NH4(+) + 9H-xanthine in the intracellular. Guanine aminohydrolase (EC 3.5.4.3), encoded by HEAR0883 or HEAR1176 or MetaCyc_GJCA_843_MONOMER or MetaCyc_GJCA_1133_MONOMER.
- H(+) + NADH(2-) + 5'-xanthylate(2-) <=> IMP(2-) + H2O + NAD(+) in the intracellular. IMP:NAD+ oxidoreductase (EC 1.1.1.205), encoded by HEAR1359 or MetaCyc_GJCA_1313_MONOMER.
- inosine + phosphate <=> IMP(2-) + H2O in the intracellular. Inosine 5'-monophosphate phosphohydrolase (EC 3.1.3.1, 3.1.3.31, 3.1.3.5), encoded by HEAR0649 or HEAR1254 or HEAR1476.
- H2O + ITP(3-) <=> H(+) + diphosphate(3-) + IMP(2-) in the intracellular. Inosine 5'-triphosphate pyrophosphohydrolase (EC 3.6.1.-, 3.6.1.19, 3.6.1.8), encoded by HEAR2125.
- IMP(2-) + H2O <=> 5-formamido-1-(5-phospho-D-ribosyl)imidazole-4-carboxamide(2-) in the intracellular. IMP 1,2-hydrolase (decyclizing) (EC 2.1.2.3, 3.5.4.10), encoded by HEAR0255 or MetaCyc_GJCA_248_MONOMER.
- 10-formyltetrahydrofolate(2-) + 5-amino-1-(5-phospho-D-ribosyl)imidazole-4-carboxamide(2-) <=> 5-formamido-1-(5-phospho-D-ribosyl)imidazole-4-carboxamide(2-) + (6S)-5,6,7,8-tetrahydrofolate in the intracellular. 10-Formyltetrahydrofolate:5'-phosphoribosyl-5-amino-4-imidazolecarboxamide formyltransferase (EC 2.1.2.3), encoded by HEAR0255 or HEAR1388 or HEAR2475 or MetaCyc_GJCA_248_MONOMER.
- ATP + 5-amino-1-(5-phospho-D-ribosyl)imidazole-4-carboxamide(2-) + formate <=> 5-formamido-1-(5-phospho-D-ribosyl)imidazole-4-carboxamide(2-) + ADP + phosphate in the intracellular. 5-formaminoimidazole-4-carboxamide-1-beta-D-ribofuranosyl 5'-monophosphate synthetase (EC 6.3.4.-), encoded by HEAR0255.
- H(+) + N(2)-formyl-N(1)-(5-phospho-D-ribosyl)glycinamide(2-) + (6S)-5,6,7,8-tetrahydrofolate <=> 10-formyltetrahydrofolate(2-) + N(1)-(5-phospho-D-ribosyl)glycinamide(1-) in the intracellular. 10-Formyltetrahydrofolate:5'-phosphoribosylglycinamide formyltransferase (EC 2.1.2.2), encoded by HEAR1388 or HEAR2475 or HEAR0255 or MetaCyc_GJCA_2385_MONOMER.
- H(+) + N(1)-(5-phospho-D-ribosyl)glycinamide(1-) + ADP + phosphate <=> glycine + ATP + 5-phosphonato-D-ribosylaminium(1-) in the intracellular. 5-Phospho-D-ribosylamine:glycine ligase (ADP-forming) (EC 6.3.4.13), encoded by HEAR0560 or MetaCyc_GJCA_533_MONOMER.
- H(+) + ATP + sulfate <=> diphosphate(3-) + adenosine 5'-phosphosulfate in the intracellular. ATP:sulfate adenylyltransferase (EC 2.7.7.4), encoded by HEAR2395 or HEAR2396 or MetaCyc_GJCA_1989_MONOMER or MetaCyc_GJCA_2307_MONOMER or MetaCyc_GJCA_2308_MONOMER or MetaCyc_GJCA_2345_MONOMER.
- H(+) + 3'-phosphoadenosine-5'-phosphosulfate + ADP <=> adenosine 5'-phosphosulfate + ATP in the intracellular. ATP:adenylylsulfate 3'-phosphotransferase (EC 2.7.1.25), encoded by MetaCyc_GJCA_2308_MONOMER.
- H2O + GTP <=> H(+) + diphosphate(3-) + GMP(3-) in the intracellular. GTP diphosphohydrolase (diphosphate-forming) (EC 3.5.4.25, 3.6.1.19, 3.6.1.55, 3.6.1.8, 3.6.1.9), encoded by HEAR2125.
- guanosine + phosphate <=> GMP(3-) + H2O in the intracellular. Guanosine 5'-monophosphate phosphohydrolase (EC 3.1.3.1, 3.1.3.2, 3.1.3.25, 3.1.3.31, 3.1.3.5, 3.1.3.6, 3.6.1.11), encoded by HEAR0649 or HEAR1254 or HEAR1476.
- guanine + 5-phosphoribosyl diphosphate <=> diphosphate(3-) + GMP(3-) in the intracellular. GMP:diphosphate 5-phospho-alpha-D-ribosyltransferase (EC 2.4.2.22, 2.4.2.7, 2.4.2.8), no gene assigned.
- H(+) + diphosphate(3-) + 5'-xanthylate(2-) <=> XTP(3-) + H2O in the intracellular. XTP pyrophosphohydrolase (EC 3.6.1.-, 3.6.1.19), encoded by HEAR2125.
- dITP + H2O <=> H(+) + diphosphate(3-) + dIMP in the intracellular. 2'-Deoxyinosine-5'-triphosphate pyrophosphohydrolase (EC 3.6.1.-, 3.6.1.19), encoded by HEAR2125.
- diphosphate(3-) + 3',5'-cyclic GMP(1-) <=> GTP in the intracellular. GTP diphosphate-lyase (cyclizing; 3',5'-cyclic-GMP-forming) (EC 4.6.1.1, 4.6.1.2), encoded by HEAR1785.
- adenine + 5-phosphoribosyl diphosphate <=> diphosphate(3-) + AMP in the intracellular. AMP:diphosphate phospho-D-ribosyltransferase (EC 2.4.2.7, 2.4.2.8), no gene assigned.
- H(+) + guanosine 3',5'-bis(diphosphate) + H2O <=> diphosphate(3-) + GDP(2-) in the intracellular. guanosine-3',5'-bis(diphosphate) 3'-diphosphohydrolase (EC 3.1.7.2), encoded by MetaCyc_GJCA_2051_MONOMER.
- H(+) + GTP + ADP <=> ATP + GDP(2-) in the intracellular. ATP:GDP phosphotransferase (EC 2.7.4.6, 2.7.4.8), encoded by HEAR1260 or HEAR0336 or MetaCyc_GJCA_1215_MONOMER.
- H(+) + H2O + GTP <=> H(+) + GDP(2-) + phosphate in the intracellular. GTP phosphohydrolase (EC 3.6.1.15, 3.6.1.3, 3.6.1.5, 3.6.5.-, 3.6.5.1, 3.6.5.2, 3.6.5.3, 3.6.5.4, 3.6.5.5, 3.6.5.6, 3.6.5.n1), encoded by MetaCyc_GJCA_125_MONOMER or MetaCyc_GJCA_1225_MONOMER or MetaCyc_GJCA_2462_MONOMER or MetaCyc_GJCA_2681_MONOMER or MetaCyc_GJCA_3058_MONOMER or MetaCyc_GJCA_3071_MONOMER.
- H2O + 5'-xanthylate(2-) <=> xanthosine + phosphate in the intracellular. Xanthosine 5'-phosphate phosphohydrolase (EC 3.1.3.5), encoded by HEAR0649 or HEAR1254 or HEAR1476.
- H(+) + AMP + 5-phosphoribosyl diphosphate <=> ATP + D-ribose 5-phosphate in the intracellular. ATP:D-ribose-5-phosphate diphosphotransferase (EC 2.7.6.1), encoded by HEAR2893 or MetaCyc_GJCA_2788_MONOMER.
- alpha-D-ribose 1-phosphate(2-) <=> D-ribose 5-phosphate in the intracellular. D-Ribose 1,5-phosphomutase (EC 5.4.2.2, 5.4.2.7), encoded by HEAR2721.
- H2O + ADP-D-ribose <=> 2 H(+) + AMP + D-ribose 5-phosphate in the intracellular. ADP-ribose ribophosphohydrolase (EC 3.6.1.-, 3.6.1.13, 3.6.1.21, 3.6.1.53), encoded by HEAR1811 or MetaCyc_GJCA_1748_MONOMER.
- (2S)-2-[5-amino-1-(5-O-phosphonato-beta-D-ribosyl)imidazole-4-carboxamido]succinate <=> 5-amino-1-(5-phospho-D-ribosyl)imidazole-4-carboxamide(2-) + fumarate(2-) in the intracellular. 1-(5'-Phosphoribosyl)-5-amino-4-(N-succinocarboxamide)-imidazole AMP-lyase (EC 4.3.2.2), encoded by HEAR0312 or MetaCyc_GJCA_303_MONOMER.
- H(+) + (2S)-2-[5-amino-1-(5-O-phosphonato-beta-D-ribosyl)imidazole-4-carboxamido]succinate + ADP + phosphate <=> ATP + L-aspartate(1-) + 5-amino-1-(5-phosphonato-D-ribosyl)imidazole-4-carboxylate in the intracellular. 1-(5-Phosphoribosyl)-5-amino-4-carboxyimidazole:L-aspartate ligase (ADP-forming) (EC 6.3.2.6), encoded by HEAR2608 or MetaCyc_GJCA_2510_MONOMER.
- 5-amino-1-(5-phosphonato-D-ribosyl)imidazole-4-carboxylate <=> 5-carboxylatoamino-1-(5-O-phosphonato-D-ribosyl)imidazole(3-) in the intracellular. 5-carboxyamino-1-(5-phospho-D-ribosyl)imidazole carboxymutase (EC 5.4.99.18), encoded by HEAR2607 or MetaCyc_GJCA_2509_MONOMER.
- ATP + ADP <=> ATP + ADP in the intracellular. ATP:ADP phosphatransferase (EC 2.4.2.12, 2.7.4.6, 3.6.4.10), encoded by HEAR1260 or HEAR0336.
- AMP + ATP <=> 2 ADP in the intracellular. ATP:AMP phosphotransferase (EC 2.7.4.3), encoded by HEAR2487 or MetaCyc_GJCA_2397_MONOMER.
- H(+) + AMP + ADP <=> adenosine + ATP in the intracellular. ATP:adenosine 5'-phosphotransferase (EC 2.7.1.20, 2.7.1.74), encoded by HEAR2766 or HEAR0649 or HEAR1254 or HEAR1476 or MetaCyc_GJCA_2663_MONOMER.
- adenosine + phosphate <=> AMP + H2O in the intracellular. Adenosine 5'-monophosphate phosphohydrolase (EC 3.1.3.1, 3.1.3.2, 3.1.3.31, 3.1.3.5, 3.1.3.6, 3.6.1.11, 3.6.1.5, 3.6.1.9), encoded by HEAR0649 or HEAR1254 or HEAR1476 or HEAR2766.
- adenosine + phosphate <=> adenine + alpha-D-ribose 1-phosphate(2-) in the intracellular. Adenosine:phosphate alpha-D-ribosyltransferase (EC 2.4.2.1, 2.4.2.28), no gene assigned.
- guanine + alpha-D-ribose 1-phosphate(2-) <=> guanosine + phosphate in the intracellular. guanosine:phosphate alpha-D-ribosyltransferase (EC 2.4.2.1, 2.4.2.15), no gene assigned.
- H(+) + ATP + IDP <=> ITP(3-) + ADP in the intracellular. ATP:IDP phosphotransferase (EC 2.7.4.6), encoded by HEAR1260.
- H(+) + 5-hydroxy-2-oxo-4-ureido-2,5-dihydro-1H-imidazole-5-carboxylate <=> 5-hydroxyisouric acid + H2O in the intracellular. 5-hydroxyisourate amidohydrolase (EC 3.5.2.17), encoded by HEAR0602.
- 2 H(+) + guanosine 3',5'-bis(diphosphate) + phosphate <=> H(+) + guanosine 3'-diphosphate 5'-triphosphate + H2O in the intracellular. guanosine 3'-diphosphate 5'-triphosphate 5'-phosphohydrolase (EC 3.6.1.11, 3.6.1.40), encoded by HEAR1096 or MetaCyc_GJCA_1053_MONOMER.
- H(+) + AMP + guanosine 3'-diphosphate 5'-triphosphate <=> ATP + GTP in the intracellular. ATP:GTP 3'-diphosphotransferase (EC 2.7.6.5), encoded by HEAR1802 or HEAR2132 or MetaCyc_GJCA_1739_MONOMER or MetaCyc_GJCA_2051_MONOMER.
- 2 H(+) + 2 ADP <=> P(1),P(4)-bis(5'-adenosyl) tetraphosphate(4-) + H2O in the intracellular. P1,P4-bis(5'-adenosyl)-tetraphosphate nucleotidebisphosphohydrolase (EC 3.6.1.41), encoded by HEAR2734 or MetaCyc_GJCA_2632_MONOMER.
- dIDP + ATP <=> dITP + ADP in the intracellular. ATP:dIDP phosphotransferase (EC 2.7.4.6), encoded by HEAR1260.
- H2O + Allantoin <=> H(+) + allantoate in the intracellular. Allantoin amidohydrolase (EC 3.5.2.5), encoded by MetaCyc_GJCA_2634_MONOMER.
- H2O + allantoate <=> urea + (-)-ureidoglycolate in the intracellular. Allantoate amidinohydrolase (EC 3.5.3.4), encoded by MetaCyc_GJCA_3144_MONOMER.
- H2O + ATP <=> H(+) + ADP + phosphate in the intracellular. ATP phosphohydrolase (EC 3.6.3.6), encoded by MetaCyc_GJCA_258_MONOMER or MetaCyc_GJCA_1923_MONOMER or MetaCyc_GJCA_2117_MONOMER or MetaCyc_GJCA_759_MONOMER or MetaCyc_GJCA_1704_MONOMER.